Pyruvate metabolism in Peptoniphilus senegalensis JC140
Subsystem of 1033744.3 (emmamglass/ProbioticsAndWomensHealth), a genome-scale metabolic model of Peptoniphilus senegalensis JC140. It holds 10 reactions and 12 genes.
The model file names no subsystems; reactions are grouped by the subsystem or pathway that their identifiers have in BiGG, VMH, KEGG or MetaCyc, so a group may be only a fragment of its pathway.
Identifiers like phar:NCTC13077_01041 are KEGG genes, often of other species, which seem to stand in for this genome's matching genes.

- (R)-S-Lactoylglutathione ⇌ GSH + 2-Oxopropanal in the cytosol. (R)-S-Lactoylglutathione methylglyoxal-lyase (isomerizing) (EC 4.4.1.5), encoded by phar:NCTC13077_01041.
- H2O + (R)-S-Lactoylglutathione ⇌ GSH + H+ + D-Lactate in the cytosol. Glyoxalase Ii (EC 3.1.2.6), encoded by phar:NCTC13077_00731 or phar:NCTC13077_01375 or haxi:HAALTHF_35130n or psf:PSE_p0126.
- D-Lactate + NAD ⇌ NADH + Pyruvate + H+ in the cytosol. D-Lactate Dehydrogenase (EC 1.1.1.28), encoded by trm:JO41_01200.
- H2O + ATP + Pyruvate → Phosphoenolpyruvate + Phosphate + AMP + 3 H+ in the cytosol. ATP:pyruvate, water phosphotransferase (EC 2.7.9.2), encoded by phar:NCTC13077_00902.
- NTP + Pyruvate ⇌ NDP + Phosphoenolpyruvate + H+ in the cytosol. NTP:pyruvate O2-phosphotransferase (EC 2.7.1.40), encoded by phar:NCTC13077_01209.
- CoA + Pyruvate ⇌ Acetyl-CoA + Formate in the cytosol. Pyruvate Formate Lyase (EC 2.3.1.54), encoded by cdy:F3K33_20780.
- CoA + Acetyl adenylate ⇌ AMP + Acetyl-CoA + H+ in the cytosol. Acetyl Adenylate:Coa Acetyltransferase (EC 6.2.1.1), encoded by thb:N186_05780 or msv:Mesil_1587.
- ATP + Acetate → Acetyl adenylate + PPi in the cytosol. ATP:acetate adenylyltransferase (EC 6.2.1.1), encoded by thb:N186_05780 or msv:Mesil_1587.
- FAD + L-Malate ⇌ Oxaloacetate + FADH2 in the cytosol. (S)-Malate:(acceptor) oxidoreductase (EC 1.1.5.4), no gene assigned.
- Oxaloacetate + H+ → CO2 + Pyruvate in the cytosol. Oxaloacetate Carboxy-Lyase (Pyruvate-Forming) (EC 1.1.1.38, 1.1.1.40, 4.1.1.112), encoded by phar:NCTC13077_00640.